KBase model GCF_000007865.1: Porphyrin and chlorophyll metabolism
Organism: Mycobacterium avium subsp. paratuberculosis K-10
36 reactions and 24 genes.
The model file names no subsystems; reactions are grouped by the subsystem or pathway that their identifiers have in BiGG, VMH, KEGG or MetaCyc, so a group may be only a fragment of its pathway.

- 4 H+ + UroporphyrinogenI <=> 4 CO2 + CoproporphyrinogenI in the cytosol. Uroporphyrinogen I carboxy-lyase (EC 4.1.1.37), encoded by MAP_RS14315.
- S-Adenosyl-L-methionine + Precorrin 2 <=> S-Adenosyl-homocysteine + H+ + Precorrin 3A in the cytosol. S-Adenosyl-L-methionine:precorrin-4 C20-methyltransferase (EC 2.1.1.130), encoded by MAP_RS09220.
- H2O + S-Adenosyl-L-methionine + Precorrin 5 <=> S-Adenosyl-homocysteine + Acetate + 2 H+ + Precorrin 6A in the cytosol. Precorrin 5 <=> Precorrin 6X (EC 2.1.1.152), encoded by MAP_RS04500.
- S-Adenosyl-L-methionine + Cobalt-precorrin 4 <=> S-Adenosyl-homocysteine + H+ + Cobalt-precorrin 5 in the cytosol. cobalt-precorrin-4 methyltransferase (EC 2.1.1.133), encoded by MAP_RS09240.
- S-Adenosyl-L-methionine + Precorrin 4 <=> S-Adenosyl-homocysteine + H+ + Precorrin 5 in the cytosol. S-adenosyl-L-methionine:precorrin-4 C11 methyltransferase (EC 2.1.1.133), encoded by MAP_RS09240.
- S-Adenosyl-L-methionine + Precorrin 3B <=> S-Adenosyl-homocysteine + 2 H+ + Precorrin 4 in the cytosol. S-Adenosyl-L-methionine:precorrin-3B C17-methyltransferase (EC 2.1.1.131), encoded by MAP_RS09220.
- S-Adenosyl-L-methionine + Cobalt-precorrin 3 <=> S-Adenosyl-homocysteine + Cobalt-precorrin 4 in the cytosol. precorrin-3B C17-methyltransferase (EC 2.1.1.131), encoded by MAP_RS09220.
- 2 5-Aminolevulinate => 2 H2O + H+ + Porphobilinogen in the cytosol. 5-aminolevulinate hydro-lyase (adding 5-aminolevulinate and cyclizing; porphobilinogen-forming) (EC 4.2.1.24), encoded by MAP_RS20540.
- H2O + 4 Porphobilinogen => 4 NH3 + Hydroxymethylbilane in the cytosol. porphobilinogen:(4-[2-carboxyethyl]-3-[carboxymethyl]pyrrol-2-yl)methyltransferase (hydrolysing) (EC 2.5.1.61, 4.3.1.8), encoded by MAP_RS20530.
- Hydroxymethylbilane <=> H2O + UroporphyrinogenIII in the cytosol. Hydroxymethylbilane hydro-lyase(cyclizing) (EC 4.2.1.75), encoded by MAP_RS20535.
- 4 H+ + UroporphyrinogenIII <=> 4 CO2 + CoproporphyrinogenIII in the cytosol. Uroporphyrinogen-III carboxy-lyase (EC 4.1.1.37), encoded by MAP_RS14315.
- O2 + 2 H+ + CoproporphyrinogenIII <=> 2 H2O + 2 CO2 + ProtoporphyrinogenIX in the cytosol. Coproporphyrinogen:oxygen oxidoreductase(decarboxylating) (EC 1.3.3.3), encoded by MAP_RS11225.
- 3 O2 + 2 ProtoporphyrinogenIX <=> 6 H2O + 2 Protoporphyrin in the cytosol. Protoporphyrinogen-IX:oxygen oxidoreductase (EC 1.3.3.4), encoded by MAP_RS14310.
- Protoporphyrin + Fe2+ <=> Heme + 2 H+ in the cytosol. protoheme ferro-lyase (protoporphyrin-forming) (EC 4.99.1.1), encoded by MAP_RS06160.
- H2O + Heme + Farnesyldiphosphate <=> PPi + H+ + hemeO in the cytosol. protoheme IX farnesyltransferase (EC 2.5.1.-), encoded by MAP_RS05995.
- H+ + L-Threonine phosphate => CO2 + (R)-1-Aminopropan-2-yl phosphate in the cytosol. L-threonine-O-3-phosphate carboxy-lyase (EC 4.1.1.81), encoded by MAP_RS10075.
- ATP + (R)-1-Aminopropan-2-yl phosphate + Adenosylcobyric acid <=> ADP + Phosphate + H+ + Adenosyl cobinamide phosphate in the cytosol. adenosylcobyric acid:(R)-1-aminopropan-2-yl phosphate ligase (EC 6.3.1.10), encoded by MAP_RS10095.
- ATP + Adenosyl cobinamide <=> ADP + H+ + Adenosyl cobinamide phosphate in the cytosol. Adenosyl cobinamide kinase (EC 2.7.1.156), encoded by MAP_RS09890.
- GTP + Adenosyl cobinamide phosphate <=> PPi + H+ + Adenosylcobinamide-GDP in the cytosol. Adenosyl cobinamide phosphate guanyltransferase (EC 2.7.7.62), encoded by MAP_RS09890.
- alpha-Ribazole + Adenosylcobinamide-GDP <=> H+ + GMP + Calomide in the cytosol. Adenosylcobalamin 5'-phosphate synthase (EC 2.7.8.26), encoded by MAP_RS09900.
- GTP + Adenosyl cobinamide <=> GDP + H+ + Adenosyl cobinamide phosphate in the cytosol. rxn04413 (EC 2.7.1.156), encoded by MAP_RS09890.
- 5-Aminolevulinate <=> L-Glutamate1-semialdehyde in the cytosol. (S)-4-Amino-5-oxopentanoate 4,5-aminomutase (EC 5.4.3.8), encoded by MAP_RS20615.
- NADPH + H+ + L-Glutamyl-tRNA-Glu <=> NADP + L-Glutamate1-semialdehyde + tRNA-Glu in the cytosol. L-glutamate-semialdehyde: NADP+ oxidoreductase(L-glutamyl-tRNA(Glu)-forming) (EC 1.2.1.70), encoded by MAP_RS20525.
- ATP + L-Glutamate + tRNA-Glu => PPi + AMP + H+ + L-Glutamyl-tRNA-Glu in the cytosol. L-Glutamate:tRNA(Glu) ligase (AMP-forming) (EC 6.1.1.17, 6.1.1.24), encoded by MAP_RS15520.
- 2 H+ + Cobalt-precorrin 8 <=> Cobyrinate in the cytosol. precorrin-8X methylmutase (EC 5.4.1.2, 5.4.99.60), encoded by MAP_RS09215.
- FMNH2 + 2 Cob(II)yrinate diamide <=> FMN + 3 H+ + 2 Cob(I)yrinate diamide in the cytosol. cob(II)yrinic acid-a,c-diamide:FMN oxidoreductase (EC 1.16.8.1), encoded by MAP_RS19440.
- ATP + H+ + Cob(I)yrinate diamide <=> Triphosphate + Adenosyl cobyrinate diamide in the cytosol. ATP:cob(I)yrinic acid-a,c-diamide Cobeta-adenosyltransferase (EC 2.5.1.17), encoded by MAP_RS14935.
- ATP + H+ + Cobinamide <=> Triphosphate + Adenosyl cobinamide in the cytosol. ATP:cobinamide Cobeta-adenosyltransferase (EC 2.5.1.17), encoded by MAP_RS14935.
- ATP + 1-Aminopropan-2-ol + Adenosylcobyric acid <=> ADP + Phosphate + H+ + Adenosyl cobinamide in the cytosol. adenosylcobyric acid:(R)-1-aminopropan-2-ol ligase (ADP-forming) (EC 6.3.1.10), encoded by MAP_RS10095.
- 4 H2O + 4 ATP + 4 L-Glutamine + Adenosyl cobyrinate diamide <=> 4 ADP + 4 Phosphate + 4 L-Glutamate + 4 H+ + Adenosylcobyric acid in the cytosol. adenosylcobyric acid synthase (glutamine-hydrolysing) (EC 6.3.5.10), encoded by MAP_RS15010.
- O2 + 4 H+ + 4 Fe2+ <=> 2 H2O + 4 fe3 in the cytosol. Fe(II):oxygen oxidoreductase (EC 1.16.3.1), encoded by MAP_RS18290.
- Nicotinate ribonucleotide + Dimethylbenzimidazole <=> H+ + Niacin + alpha-Ribazole 5'-phosphate in the cytosol. Nicotinate-nucleotide:dimethylbenzimidazole phospho-D-ribosyltransferase (EC 2.4.2.21), encoded by MAP_RS09895.
- H2O + alpha-Ribazole 5'-phosphate => Phosphate + alpha-Ribazole in the cytosol. alpha-ribazole 5-phosphate phosphatase (EC 3.1.3.73), no gene assigned.
- 3 H+ + Precorrin 8 <=> Hydrogenobyrinate in the cytosol. Precorrin 8X 11,12-methylmutase (EC 5.4.1.2, 5.4.99.61), encoded by MAP_RS09215.
- NAD + Precorrin 2 => NADH + 2 H+ + Sirohydrochlorin in the cytosol. S-Adenosyl-L-methionine:uroporphyrin-III C-methyltransferase (EC 1.3.1.76), no gene assigned.
- Sirohydrochlorin + Fe2+ => 2 H+ + Siroheme in the cytosol. S-Adenosyl-L-methionine:uroporphyrin-III C-methyltransferase (EC 4.99.1.4), no gene assigned.